Reactions with no subsystem in Lactobacillus delbrueckii subsp. lactis CRL581 (part 1 of 2)
Subsystem of Lactobacillus delbrueckii subsp. lactis CRL581 (Tjmoutinho/Lactobacillus), a genome-scale metabolic model of Lactobacillus delbrueckii subsp. lactis CRL581. It holds 263 reactions and 179 genes.

1. N-Acyl-L-aspartate amidohydrolase, EC 3.5.1.15
   H2O + N-Acyl-L-aspartate ⇌ L-Aspartate + Carboxylic acid  (cytosol)
   Genes: 1269760_._3_._peg_._241

2. aminopeptidase, EC 3.4.13.18
   H2O + gly-asp-L ⇌ Glycine + L-Aspartate  (cytosol)
   Genes: 1269760_._3_._peg_._19 or 1269760_._3_._peg_._1080

3. Gly-Phe aminopeptidase, EC 3.4.11.2
   H2O + Gly-Phe ⇌ Glycine + L-Phenylalanine  (cytosol)
   Genes: 1269760_._3_._peg_._19 or 1269760_._3_._peg_._1080

4. aminopeptidase, EC 3.4.13.18
   H2O + L-alanylglycine ⇌ Glycine + L-Alanine  (cytosol)
   Genes: 1269760_._3_._peg_._19 or 1269760_._3_._peg_._1080

5. Gly-Try aminopeptidase, EC 3.4.11.2
   H2O + Gly-Tyr ⇌ Glycine + L-Tyrosine  (cytosol)
   Genes: 1269760_._3_._peg_._19 or 1269760_._3_._peg_._1080

6. aminopeptidase, EC 3.4.13.18
   H2O + Gly-Gln ⇌ Glycine + L-Glutamine  (cytosol)
   Genes: 1269760_._3_._peg_._19 or 1269760_._3_._peg_._1080

7. Gly-Cys aminopeptidase, EC 3.4.11.2
   H2O + Gly-Cys ⇌ Glycine + L-Cysteine  (cytosol)
   Genes: 1269760_._3_._peg_._19 or 1269760_._3_._peg_._1080

8. methionyl aminopeptidase
   H2O + gly-glu-L ⇌ L-Glutamate + Glycine  (cytosol)
   Genes: 1269760_._3_._peg_._19 or 1269760_._3_._peg_._1080

9. 10-Formyltetrahydrofolate:L-glutamate ligase (ADP-forming), EC 6.3.2.12, 6.3.2.17
   ATP + L-Glutamate + 10-Formyltetrahydrofolate → ADP + Phosphate + H+ + 10-Formyl-THF-L-glutamate  (cytosol)
   Genes: (1269760_._3_._peg_._1442 or 1269760_._3_._peg_._913) and (1269760_._3_._peg_._1442 or 1269760_._3_._peg_._913)

10. methionyl aminopeptidase
   H2O + ala-L-glu-L ⇌ L-Glutamate + L-Alanine  (cytosol)
   Genes: 1269760_._3_._peg_._19 or 1269760_._3_._peg_._1080

11. ATP:L-glutamate 1-phosphotransferase, EC 2.7.2.13
   ATP + L-Glutamate + H+ ⇌ ADP + L-Glutamyl 1-phosphate  (cytosol)
   Genes: 1269760_._3_._peg_._1004

12. GramPositiveBiomass auto biomass
   41.2914 ATP + 0.00793966 NAD + 0.00793966 NADP + 0.00793966 CoA + 0.00793966 FAD + 0.00793966 Pyridoxal phosphate + 0.00793966 S-Adenosyl-L-methionine + 0.261005 L-Glutamate + 0.00793966 Heme + 0.00793966 Mn2+ + 0.409331 Glycine + 0.00793966 Zn2+ + 0.267561 L-Alanine + 0.0424026 GTP + 0.323695 L-Lysine + 0.148326 L-Aspartate + 0.00793966 GSH + 0.00793966 Sulfate + 0.193398 L-Arginine + 0.0261242 CTP + 0.261005 L-Glutamine + 0.216753 L-Serine + 0.00793966 TPP + 0.00793966 Cu2+ + 0.113498 L-Methionine + 0.0282247 UTP + 0.00793966 Ca2+ + 0.0544956 L-Tryptophan + 0.176189 L-Phenylalanine + 41.257 H+ + 0.11104 L-Tyrosine + 0.056954 L-Cysteine + 0.00793966 Tetrahydrofolate + 0.00793966 Cl- + 0.34746 L-Leucine + 0.0135174 dATP + 0.00793966 Putrescine + 0.0819482 L-Histidine + 0.161028 L-Proline + 0.148326 L-Asparagine + 0.00793966 Co2+ + 0.307716 L-Valine + 0.186842 L-Threonine + 0.00793966 Calomide + 0.00793966 10-Formyltetrahydrofolate + 0.00793966 K+ + 0.00793966 Riboflavin + 0.0133561 dGTP + 0.00793966 Mg + 0.00793966 Spermidine + 0.270429 L-Isoleucine + 0.00793966 5-Methyltetrahydrofolate + 0.0133561 dCTP + 0.0135174 TTP + 0.00793966 Siroheme + 0.00180606 Bactoprenyl diphosphate + 0.00793966 Fe2+ + 0.00793966 fe3 + 0.00180606 tcam + 0.00793966 ACP + 0.00793966 2-Demethylmenaquinone 8 + 0.00793966 Menaquinone 8 + 0.00858713 phosphatidylethanolamine dioctadecanoyl + 0.00858713 Phosphatidylglycerol dioctadecanoyl + 0.00793966 Ubiquinone-8 + 0.00180606 Peptidoglycan polymer (n subunits) + 0.00180606 glycerol teichoic acid (n=45), linked, unsubstituted + 0.00180606 glycerol teichoic acid (n=45), linked, D-ala substituted + 0.00180606 glycerol teichoic acid (n=45), linked, glucose substituted + 0.00858713 Diisoheptadecanoylphosphatidylethanolamine + 0.00858713 Dianteisoheptadecanoylphosphatidylethanolamine + 0.00858713 Diisoheptadecanoylphosphatidylglycerol + 0.00858713 Dianteisoheptadecanoylphosphatidylglycerol + 0.00180606 Stearoyllipoteichoic acid (n=24), linked, unsubstituted + 0.00180606 Isoheptadecanoyllipoteichoic acid (n=24), linked, unsubstituted + 0.00180606 Anteisoheptadecanoyllipoteichoic acid (n=24), linked, unsubstituted + 0.00180606 Stearoyllipoteichoic acid (n=24), linked, glucose substituted + 0.00180606 Isoheptadecanoyllipoteichoic acid (n=24), linked, glucose substituted + 0.00180606 Anteisoheptadecanoyllipoteichoic acid (n=24), linked, glucose substituted + 0.00180606 Stearoyllipoteichoic acid (n=24), linked, N-acetyl-D-glucosamine + 0.00180606 Isoheptadecanoyllipoteichoic acid (n=24), linked, N-acetyl-D-glucosamine + 0.00180606 Anteisoheptadecanoyllipoteichoic acid (n=24), linked, N-acetyl-D-glucosamine + 0.00180606 Stearoyllipoteichoic acid (n=24), linked, D-alanine substituted + 0.00180606 Isoheptadecanoyllipoteichoic acid (n=24), linked, D-alanine substituted + 0.00180606 Anteisoheptadecanoyllipoteichoic acid (n=24), linked, D-alanine substituted + 0.00858713 Stearoylcardiolipin (B. subtilis) + 0.00858713 Isoheptadecanoylcardiolipin (B. subtilis) + 0.00858713 Anteisoheptadecanoylcardiolipin (B. subtilis) + Protein biosynthesis + DNA replication + RNA transcription → 45.354 H2O + 41.257 ADP + 41.2491 Phosphate + 0.184893 PPi + 0.00793966 Dimethylbenzimidazole + 0.00793966 Cobinamide + Biomass + 0.00793966 apo-ACP + 0.00722423 Peptidoglycan polymer (n-1 subunits)  (cytosol)

13. Peptidoglycan subunit synthesis
   Undecaprenyl-diphospho-N-acetylmuramoyl--N-acetylglucosamine-L-ala-D-glu-meso-2-6-diaminopimeloyl-D-ala-D-ala + Peptidoglycan polymer (n-1 subunits) ⇌ Bactoprenyl diphosphate + Peptidoglycan polymer (n subunits)  (cytosol)
   Genes: 1269760_._3_._peg_._1409 or 1269760_._3_._peg_._1818

14. Teichoic acid (unsubstituted) export, EC 3.6.3.40
   Prenol-45n teichoic acid + Peptidoglycan polymer (n-1 subunits) → H+ + Undecaprenylphosphate + glycerol teichoic acid (n=45), linked, unsubstituted  (cytosol)

15. Teichoic acid (glucose substituted) export, EC 3.6.3.40
   Prenol-45n teichoic acid-glucose substituted + Peptidoglycan polymer (n-1 subunits) → H+ + Undecaprenylphosphate + glycerol teichoic acid (n=45), linked, glucose substituted  (cytosol)

16. Teichoic acid (D-alanine substituted) export, EC 3.6.3.40
   Prenol-45n teichoic acid-alanine substituted + Peptidoglycan polymer (n-1 subunits) → H+ + Undecaprenylphosphate + glycerol teichoic acid (n=45), linked, D-ala substituted  (cytosol)

17. methionyl aminopeptidase
   H2O + ala-L-Thr-L ⇌ L-Alanine + L-Threonine  (cytosol)
   Genes: 1269760_._3_._peg_._19 or 1269760_._3_._peg_._1080

18. aminopeptidase, EC 3.4.13.18
   H2O + Ala-Gln ⇌ L-Alanine + L-Glutamine  (cytosol)
   Genes: 1269760_._3_._peg_._19 or 1269760_._3_._peg_._1080

19. aminopeptidase, EC 3.4.13.18
   H2O + ala-L-asp-L ⇌ L-Alanine + L-Aspartate  (cytosol)
   Genes: 1269760_._3_._peg_._19 or 1269760_._3_._peg_._1080

20. aminopeptidase, EC 3.4.13.18
   H2O + Ala-His ⇌ L-Alanine + L-Histidine  (cytosol)
   Genes: 1269760_._3_._peg_._19 or 1269760_._3_._peg_._1080

21. methionyl aminopeptidase
   H2O + H+ + met-L-ala-L ⇌ L-Alanine + L-Methionine  (cytosol)
   Genes: 1269760_._3_._peg_._19 or 1269760_._3_._peg_._1080

22. aminopeptidase, EC 3.4.13.18
   H2O + Gly-Met ⇌ Glycine + L-Methionine  (cytosol)
   Genes: 1269760_._3_._peg_._19 or 1269760_._3_._peg_._1080

23. Gly-Leu aminopeptidase, EC 3.4.11.2
   H2O + Gly-Leu ⇌ Glycine + L-Leucine  (cytosol)
   Genes: 1269760_._3_._peg_._19 or 1269760_._3_._peg_._1080

24. Glycodeoxycholate amidohydrolase, EC 3.5.1.24
   H2O + Glycodeoxycholate ⇌ Glycine + Deoxycholate  (cytosol)
   Genes: 1269760_._3_._peg_._114 or 1269760_._3_._peg_._302

25. methionyl aminopeptidase
   H2O + gly-asn-L ⇌ Glycine + L-Asparagine  (cytosol)
   Genes: 1269760_._3_._peg_._19 or 1269760_._3_._peg_._1080

26. Taurodeoxycholate amidohydrolase, EC 3.5.1.24
   H2O + Taurodeoxycholate ⇌ Taurine + Deoxycholate  (cytosol)
   Genes: 1269760_._3_._peg_._114 or 1269760_._3_._peg_._302

27. thiazole phosphate synthesis
   ATP + L-Tyrosine + L-Cysteine + 1-deoxy-D-xylulose5-phosphate → H2O + CO2 + PPi + AMP + L-Alanine + 2 H+ + 4-Methyl-5--2-phosphoethyl-thiazole + 4-Hydroxy-benzylalcohol  (cytosol)
   Genes: 1269760_._3_._peg_._889

28. O-Succinyl-L-homoserine succinate-lyase (adding cysteine), EC 2.5.1.48
   Succinate + H+ + Cystathionine ⇌ L-Cysteine + O-Succinyl-L-homoserine  (cytosol)
   Genes: 1269760_._3_._peg_._1076

29. O-Acylcarnitine acylhydrolase, EC 3.1.1.28
   H2O + O-Acylcarnitine ⇌ Carboxylic acid + H+ + Carnitine  (cytosol)
   Genes: 1269760_._3_._peg_._1047

30. isohexadecanoyl-lipoteichoic acid synthesis (n=24), linked, unsubstituted, EC 2.7.8.12
   24 CDPglycerol + Diglucosyl-1,2 diisohexadecanoylglycerol ⇌ 24 CMP + 24 H+ + Isohexadecanoyllipoteichoic acid (n=24), linked, unsubstituted  (cytosol)
   Genes: 1269760_._3_._peg_._125

31. isohexadecanoyl-lipoteichoic acid synthesis (n=24), unlinked, D-alanine substituted
   24 ATP + 24 D-Alanine + Isohexadecanoyllipoteichoic acid (n=24), linked, unsubstituted → 24 PPi + 24 AMP + 48 H+ + Isohexadecanoyllipoteichoic acid (n=24), linked, D-alanine substituted  (cytosol)
   Genes: 1269760_._3_._peg_._585

32. isohexadecanoyl-lipoteichoic acid synthesis (n=24), linked, glucose substituted, EC 2.4.1.52
   24 UDP-glucose + Isohexadecanoyllipoteichoic acid (n=24), linked, unsubstituted ⇌ 24 UDP + Isohexadecanoyllipoteichoic acid (n=24), linked, glucose substituted  (cytosol)
   Genes: 1269760_._3_._peg_._122 or 1269760_._3_._peg_._709

33. (S,S)-Butane-2,3-diol:NAD+ oxidoreductase
   NAD + (S,S)-2,3-Butanediol ⇌ NADH + H+ + (S)-Acetoin  (cytosol)
   Genes: 1269760_._3_._peg_._1165

34. DNA replication
   → DNA replication  (cytosol)
   Genes: (1269760_._3_._peg_._1094 or 1269760_._3_._peg_._1095) and (1269760_._3_._peg_._1537 or 1269760_._3_._peg_._803) and 1269760_._3_._peg_._111 and 1269760_._3_._peg_._1119 and 1269760_._3_._peg_._1210 and 1269760_._3_._peg_._1427 and 1269760_._3_._peg_._1428 and 1269760_._3_._peg_._1520 and 1269760_._3_._peg_._1525 and 1269760_._3_._peg_._1795 and 1269760_._3_._peg_._502 and 1269760_._3_._peg_._504 and 1269760_._3_._peg_._505 and 1269760_._3_._peg_._508 and 1269760_._3_._peg_._509 and 1269760_._3_._peg_._810 and 1269760_._3_._peg_._811 and 1269760_._3_._peg_._819 and 1269760_._3_._peg_._868

35. ATP:guanidinoethyyl-methyl-phosphate phosphotransferase, EC 2.7.3.7
   ATP + Guanidinoethyl methyl phosphate ⇌ ADP + H+ + N'-Phosphoguanidinoethyl methyl phosphate  (cytosol)
   Genes: 1269760_._3_._peg_._42

36. ATP:D-ribose-5-phosphate 1-phosphotransferase, EC 2.7.1.18
   ATP + H+ + ribose-5-phosphate ⇌ ADP + Ribose 1,5-bisphosphate  (cytosol)
   Genes: 1269760_._3_._peg_._943

37. isohexadecanoyl-phosphatidate cytidylyltransferase, EC 2.7.7.41
   CTP + 1,2-diisohexadecanoyl-sn-glycerol 3-phosphate ⇌ PPi + H+ + CDP-1,2-diisohexadecanoylglycerol  (cytosol)
   Genes: 1269760_._3_._peg_._1153

38. isohexadecanoyl-CDPdiacylglycerol:sn-glycerol-3-phosphate 3-phosphatidyltransferase, EC 2.7.8.5
   Glycerol-3-phosphate + CDP-1,2-diisohexadecanoylglycerol ⇌ CMP + Diisohexadecanoylphosphatidylglycerophosphate  (cytosol)
   Genes: 1269760_._3_._peg_._1036

39. rxn03463, EC 2.4.99.8
   CMP-N-acetylneuraminate + GT1a ⇌ CMP + H+ + GQ1  (cytosol)
   Genes: 1269760_._3_._peg_._1087

40. Lactose galactohydrolase, EC 3.2.1.108, 3.2.1.23
   H2O + LACT ⇌ D-Glucose + Galactose  (cytosol)
   Genes: 1269760_._3_._peg_._1262 or 1269760_._3_._peg_._1262

41. Maltodextrin glucosidase (maltopentaose)
   H2O + Maltopentaose ⇌ D-Glucose + Maltotetraose  (cytosol)
   Genes: 1269760_._3_._peg_._339

42. Maltodextrin glucosidase (maltohexaose)
   H2O + Maltohexaose ⇌ D-Glucose + Maltopentaose  (cytosol)
   Genes: 1269760_._3_._peg_._339

43. Maltodextrin glucosidase (maltotetraose)
   H2O + Maltotetraose ⇌ D-Glucose + Amylotriose  (cytosol)
   Genes: 1269760_._3_._peg_._339

44. D-glucose aldose-ketose-isomerase, EC 5.3.1.5
   D-Glucose ⇌ D-Fructose  (cytosol)
   Genes: 1269760_._3_._peg_._950

45. ATP:D-fructose 6-phosphotransferase, EC 2.7.1.1, 2.7.1.4
   ATP + D-Fructose ⇌ ADP + H+ + D-fructose-6-phosphate  (cytosol)
   Genes: 1269760_._3_._peg_._473

46. ITP:D-fructose-6-phosphate 1-phosphotransferase, EC 2.7.1.11
   ITP + D-fructose-6-phosphate ⇌ H+ + IDP + D-fructose-1,6-bisphosphate  (cytosol)
   Genes: 1269760_._3_._peg_._545 or 1269760_._3_._peg_._546

47. UTP:D-fructose-6-phosphate 1-phosphotransferase, EC 2.7.1.11
   UTP + D-fructose-6-phosphate ⇌ UDP + H+ + D-fructose-1,6-bisphosphate  (cytosol)
   Genes: 1269760_._3_._peg_._545 or 1269760_._3_._peg_._546

48. CTP:D-fructose-6-phosphate 1-phosphotransferase, EC 2.7.1.11
   CTP + D-fructose-6-phosphate ⇌ H+ + CDP + D-fructose-1,6-bisphosphate  (cytosol)
   Genes: 1269760_._3_._peg_._545 or 1269760_._3_._peg_._546

49. D-Mannitol-1-phosphate:NAD+ 5-oxidoreductase, EC 1.1.1.17
   NAD + D-mannitol-1-phosphate ⇌ NADH + H+ + D-fructose-6-phosphate  (cytosol)
   Genes: 1269760_._3_._peg_._65 or 1269760_._3_._peg_._65

50. D-mannose-6-phosphate aldose-ketose-isomerase, EC 5.3.1.8
   D-mannose-6-phosphate ⇌ D-fructose-6-phosphate  (cytosol)
   Genes: 1269760_._3_._peg_._474

51. D-glucose-6-phosphate aldose-ketose-isomerase, EC 5.3.1.9
   D-glucose-6-phosphate ⇌ D-fructose-6-phosphate  (cytosol)
   Genes: 1269760_._3_._peg_._950

52. beta-D-fructose-2,6-bisphosphate 2-phosphohydrolase, EC 3.1.3.46
   H2O + D-Fructose 2,6-bisphosphate ⇌ Phosphate + 2 H+ + D-fructose-6-phosphate  (cytosol)
   Genes: 1269760_._3_._peg_._1129

53. Maltodextrin glucosidase (maltoheptaose)
   H2O + Maltoheptaose ⇌ D-Glucose + Maltohexaose  (cytosol)
   Genes: 1269760_._3_._peg_._339

54. Gal-beta1->3GalNAc-beta1->4Gal-beta1->4Glc-beta1->1'Cer galactohydrolase, EC 3.2.1.23
   H2O + GA1 ⇌ Galactose + GA2  (cytosol)
   Genes: 1269760_._3_._peg_._1262

55. ATP:nucleoside-phosphate phosphotransferase, EC 2.7.4.4
   ATP + Nucleoside phosphate ⇌ ADP + NDP  (cytosol)
   Genes: 1269760_._3_._peg_._1092

56. L-Serine hydro-lyase (adding homocysteine), EC 4.2.1.22
   L-Serine + Homocysteine ⇌ H2O + Cystathionine  (cytosol)
   Genes: 1269760_._3_._peg_._1167 or 1269760_._3_._peg_._1167

57. CDP-diacylglycerol synthetase (n-C14:1), EC 2.7.7.41
   CTP + 1,2-ditetradec-7-enoyl-sn-glycerol 3-phosphate ⇌ PPi + H+ + CDP-1,2-ditetradec-7-enoylglycerol  (cytosol)
   Genes: 1269760_._3_._peg_._1153

58. Phosphatidylglycerol synthase (n-C14:1), EC 2.7.8.5
   Glycerol-3-phosphate + CDP-1,2-ditetradec-7-enoylglycerol ⇌ CMP + Phosphatidylglycerophosphate ditetradec-7-enoyl  (cytosol)
   Genes: 1269760_._3_._peg_._1036

59. Glycerophosphodiester phosphodiesterase (Glycerophosphoglycerol), EC 3.1.4.46
   H2O + Glycerophosphoglycerol ⇌ H+ + Glycerol-3-phosphate + Glycerol  (cytosol)
   Genes: 1269760_._3_._peg_._1724 or 1269760_._3_._peg_._1726 or 1269760_._3_._peg_._1727

60. isopentadecanoyl-CDPdiacylglycerol:sn-glycerol-3-phosphate 3-phosphatidyltransferase, EC 2.7.8.5
   Glycerol-3-phosphate + CDP-1,2-diisopentadecanoylglycerol ⇌ CMP + Diisopentadecanoylphosphatidylglycerophosphate  (cytosol)
   Genes: 1269760_._3_._peg_._1036

61. anteisopentadecanoyl-CDPdiacylglycerol:sn-glycerol-3-phosphate 3-phosphatidyltransferase, EC 2.7.8.5
   Glycerol-3-phosphate + CDP-1,2-dianteisopentadecanoylglycerol ⇌ CMP + Dianteisopentadecanoylphosphatidylglycerophosphate  (cytosol)
   Genes: 1269760_._3_._peg_._1036

62. Phosphatidylglycerol synthase (n-C16:0), EC 2.7.8.5
   Glycerol-3-phosphate + CDP-1,2-dihexadecanoylglycerol ⇌ CMP + Phosphatidylglycerophosphate dihexadecanoyl  (cytosol)
   Genes: 1269760_._3_._peg_._1036

63. Phosphatidylglycerol synthase (n-C18:1), EC 2.7.8.5
   Glycerol-3-phosphate + CDP-1,2-dioctadec-11-enoylglycerol ⇌ CMP + Phosphatidylglycerophosphate dioctadec-11-enoyl  (cytosol)
   Genes: 1269760_._3_._peg_._1036

64. Phosphatidylglycerol synthase (n-C18:0), EC 2.7.8.5
   Glycerol-3-phosphate + CDP-1,2-dioctadecanoylglycerol ⇌ CMP + Phosphatidylglycerophosphate dioctadecanoyl  (cytosol)
   Genes: 1269760_._3_._peg_._1036

65. anteisoheptadecanoyl-CDPdiacylglycerol:sn-glycerol-3-phosphate 3-phosphatidyltransferase, EC 2.7.8.5
   Glycerol-3-phosphate + CDP-1,2-dianteisoheptadecanoylglycerol ⇌ CMP + Dianteisoheptadecanoylphosphatidylglycerophosphate  (cytosol)
   Genes: 1269760_._3_._peg_._1036

66. anteisoheptadecanoyl-Phosphatidylglycerophosphate phosphohydrolase, EC 3.1.3.27
   H2O + Dianteisoheptadecanoylphosphatidylglycerophosphate → Phosphate + H+ + Dianteisoheptadecanoylphosphatidylglycerol  (cytosol)

67. anteisoheptadecanoyl-cardiolipin synthase
   2 Dianteisoheptadecanoylphosphatidylglycerol → Glycerol + Anteisoheptadecanoylcardiolipin (B. subtilis)  (cytosol)

68. Phosphatidylglycerol synthase (n-C14:0), EC 2.7.8.5
   Glycerol-3-phosphate + CDP-1,2-ditetradecanoylglycerol ⇌ CMP + Phosphatidylglycerophosphate ditetradecanoyl  (cytosol)
   Genes: 1269760_._3_._peg_._1036

69. isoheptadecanoyl-CDPdiacylglycerol:sn-glycerol-3-phosphate 3-phosphatidyltransferase, EC 2.7.8.5
   Glycerol-3-phosphate + CDP-1,2-diisoheptadecanoylglycerol ⇌ CMP + Diisoheptadecanoylphosphatidylglycerophosphate  (cytosol)
   Genes: 1269760_._3_._peg_._1036

70. isoheptadecanoyl-Phosphatidylglycerophosphate phosphohydrolase, EC 3.1.3.27
   H2O + Diisoheptadecanoylphosphatidylglycerophosphate → Phosphate + H+ + Diisoheptadecanoylphosphatidylglycerol  (cytosol)

71. isoheptadecanoyl-cardiolipin synthase
   2 Diisoheptadecanoylphosphatidylglycerol → Glycerol + Isoheptadecanoylcardiolipin (B. subtilis)  (cytosol)

72. isotetradecanoyl-CDPdiacylglycerol:sn-glycerol-3-phosphate 3-phosphatidyltransferase, EC 2.7.8.5
   Glycerol-3-phosphate + CDP-1,2-diisotetradecanoylglycerol ⇌ CMP + Diisotetradecanoylphosphatidylglycerophosphate  (cytosol)
   Genes: 1269760_._3_._peg_._1036

73. Phosphatidylglycerol synthase (n-C12:0), EC 2.7.8.5
   Glycerol-3-phosphate + CDP-1,2-didodecanoylglycerol ⇌ CMP + Phosphatidylglycerophosphate didodecanoyl  (cytosol)
   Genes: 1269760_._3_._peg_._1036

74. Phosphatidylglycerol synthase (n-C16:1), EC 2.7.8.5
   Glycerol-3-phosphate + CDP-1,2-dihexadec-9-enoylglycerol ⇌ CMP + Phosphatidylglycerophosphate dihexadec-9-enoyl  (cytosol)
   Genes: 1269760_._3_._peg_._1036

75. anteisoheptadecanoyl-glycerol-3-phosphate O-acyltransferase, EC 2.3.1.15
   Glycerol-3-phosphate + fa12coa → CoA + 1-anteisoheptadecanoyl-sn-glycerol 3-phosphate  (cytosol)

76. anteisoheptadecanoyl-1-acylglycerol-3-phosphate O-acyltransferase, EC 2.3.1.51
   fa12coa + 1-anteisoheptadecanoyl-sn-glycerol 3-phosphate → CoA + H+ + 1,2-dianteisoheptadecanoyl-sn-glycerol 3-phosphate  (cytosol)

77. anteisoheptadecanoyl-phosphatidate cytidylyltransferase, EC 2.7.7.41
   CTP + 1,2-dianteisoheptadecanoyl-sn-glycerol 3-phosphate ⇌ PPi + H+ + CDP-1,2-dianteisoheptadecanoylglycerol  (cytosol)
   Genes: 1269760_._3_._peg_._1153

78. anteisoheptadecanoyl-CDPdiacylglycerol-serine O-phosphatidyltransferase, EC 2.7.8.8
   L-Serine + CDP-1,2-dianteisoheptadecanoylglycerol → CMP + 2 H+ + Dianteisoheptadecanoylphosphatidylserine  (cytosol)

79. anteisoheptadecanoyl-phosphatidylserine decarboxylase, EC 4.1.1.65
   2 H+ + Dianteisoheptadecanoylphosphatidylserine → CO2 + Dianteisoheptadecanoylphosphatidylethanolamine  (cytosol)

80. anteisoheptadecanoyl-Diacylglycerol kinase, EC 2.7.1.107
   ADP + 1,2-dianteisoheptadecanoyl-sn-glycerol 3-phosphate → ATP + 1,2-Dianteisoheptadecanoyl-sn-glycerol  (cytosol)

81. anteisoheptadecanoyl-UDP-glucosyltransferase (monoglucosyl)
   UDP-glucose + 1,2-Dianteisoheptadecanoyl-sn-glycerol → UDP + Monoglucosyl-1,2 dianteisoheptadecanoylglycerol  (cytosol)

82. anteisoheptadecanoyl-UDP-glucosyltransferase (diglucosyl)
   UDP-glucose + Monoglucosyl-1,2 dianteisoheptadecanoylglycerol → UDP + Diglucosyl-1,2 dianteisoheptadecanoylglycerol  (cytosol)

83. anteisoheptadecanoyl-lipoteichoic acid synthesis (n=24), linked, unsubstituted, EC 2.7.8.12
   24 CDPglycerol + Diglucosyl-1,2 dianteisoheptadecanoylglycerol ⇌ 24 CMP + 24 H+ + Anteisoheptadecanoyllipoteichoic acid (n=24), linked, unsubstituted  (cytosol)
   Genes: 1269760_._3_._peg_._125

84. anteisoheptadecanoyl-lipoteichoic acid synthesis (n=24), linked, glucose substituted, EC 2.4.1.52
   24 UDP-glucose + Anteisoheptadecanoyllipoteichoic acid (n=24), linked, unsubstituted ⇌ 24 UDP + Anteisoheptadecanoyllipoteichoic acid (n=24), linked, glucose substituted  (cytosol)
   Genes: 1269760_._3_._peg_._122 or 1269760_._3_._peg_._709

85. anteisoheptadecanoyl-lipoteichoic acid synthesis (n=24), unlinked, D-alanine substituted
   24 ATP + 24 D-Alanine + Anteisoheptadecanoyllipoteichoic acid (n=24), linked, unsubstituted → 24 PPi + 24 AMP + 48 H+ + Anteisoheptadecanoyllipoteichoic acid (n=24), linked, D-alanine substituted  (cytosol)
   Genes: 1269760_._3_._peg_._585

86. anteisoheptadecanoyl-lipoteichoic acid synthesis (n=24), linked, N-acetylglucosamine substituted, EC 2.7.8.-
   24 UDP-N-acetylglucosamine + Anteisoheptadecanoyllipoteichoic acid (n=24), linked, unsubstituted → 24 UDP + Anteisoheptadecanoyllipoteichoic acid (n=24), linked, N-acetyl-D-glucosamine  (cytosol)

87. Lysophospholipase L2 (2-acylglycerophosphotidate, n-C18:0), EC 3.1.1.5
   2 H+ + Glycerol-3-phosphate + ocdca → H2O + 2-octadecanoyl-sn-glycerol 3-phosphate  (cytosol)

88. Phospholipase A1 (phosphatidate, n-C18:0) (periplasm), EC 3.1.1.32
   H+ + ocdca + 2-octadecanoyl-sn-glycerol 3-phosphate → H2O + 1,2-dioctadecanoyl-sn-glycerol 3-phosphate  (cytosol)

89. CDP-diacylglycerol synthetase (n-C18:0), EC 2.7.7.41
   CTP + 1,2-dioctadecanoyl-sn-glycerol 3-phosphate ⇌ PPi + H+ + CDP-1,2-dioctadecanoylglycerol  (cytosol)
   Genes: 1269760_._3_._peg_._1153

90. diacylglycerol kinase (n-C18:0), EC 2.7.1.107
   ADP + 1,2-dioctadecanoyl-sn-glycerol 3-phosphate → ATP + 1,2-Diacyl-sn-glycerol dioctadecanoyl  (cytosol)

91. stearoyl-UDP-glucosyltransferase (monoglucosyl)
   UDP-glucose + 1,2-Diacyl-sn-glycerol dioctadecanoyl → UDP + Monoglucosyl-1,2 distearoylglycerol  (cytosol)

92. stearoyl-UDP-glucosyltransferase (diglucosyl)
   UDP-glucose + Monoglucosyl-1,2 distearoylglycerol → UDP + Diglucosyl-1,2 distearoylglycerol  (cytosol)

93. stearoyl-lipoteichoic acid synthesis (n=24), linked, unsubstituted, EC 2.7.8.12
   24 CDPglycerol + Diglucosyl-1,2 distearoylglycerol ⇌ 24 CMP + 24 H+ + Stearoyllipoteichoic acid (n=24), linked, unsubstituted  (cytosol)
   Genes: 1269760_._3_._peg_._125

94. stearoyl-lipoteichoic acid synthesis (n=24), linked, glucose substituted, EC 2.4.1.52
   24 UDP-glucose + Stearoyllipoteichoic acid (n=24), linked, unsubstituted ⇌ 24 UDP + Stearoyllipoteichoic acid (n=24), linked, glucose substituted  (cytosol)
   Genes: 1269760_._3_._peg_._122 or 1269760_._3_._peg_._709

95. stearoyl-lipoteichoic acid synthesis (n=24), unlinked, D-alanine substituted
   24 ATP + 24 D-Alanine + Stearoyllipoteichoic acid (n=24), linked, unsubstituted → 24 PPi + 24 AMP + 48 H+ + Stearoyllipoteichoic acid (n=24), linked, D-alanine substituted  (cytosol)
   Genes: 1269760_._3_._peg_._585

96. stearoyl-lipoteichoic acid synthesis (n=24), linked, N-acetylglucosamine substituted, EC 2.7.8.-
   24 UDP-N-acetylglucosamine + Stearoyllipoteichoic acid (n=24), linked, unsubstituted → 24 UDP + Stearoyllipoteichoic acid (n=24), linked, N-acetyl-D-glucosamine  (cytosol)

97. isoheptadecanoyl-glycerol-3-phosphate O-acyltransferase, EC 2.3.1.15
   Glycerol-3-phosphate + fa11coa → CoA + 1-isoheptadecanoyl-sn-glycerol 3-phosphate  (cytosol)

98. isoheptadecanoyl-1-acylglycerol-3-phosphate O-acyltransferase, EC 2.3.1.51
   fa11coa + 1-isoheptadecanoyl-sn-glycerol 3-phosphate → CoA + H+ + 1,2-diisoheptadecanoyl-sn-glycerol 3-phosphate  (cytosol)

99. isoheptadecanoyl-phosphatidate cytidylyltransferase, EC 2.7.7.41
   CTP + 1,2-diisoheptadecanoyl-sn-glycerol 3-phosphate ⇌ PPi + H+ + CDP-1,2-diisoheptadecanoylglycerol  (cytosol)
   Genes: 1269760_._3_._peg_._1153

100. isoheptadecanoyl-CDPdiacylglycerol-serine O-phosphatidyltransferase, EC 2.7.8.8
   L-Serine + CDP-1,2-diisoheptadecanoylglycerol → CMP + 2 H+ + Diisoheptadecanoylphosphatidylserine  (cytosol)

101. isoheptadecanoyl-phosphatidylserine decarboxylase, EC 4.1.1.65
   2 H+ + Diisoheptadecanoylphosphatidylserine → CO2 + Diisoheptadecanoylphosphatidylethanolamine  (cytosol)

102. isoheptadecanoyl-Diacylglycerol kinase, EC 2.7.1.107
   ADP + 1,2-diisoheptadecanoyl-sn-glycerol 3-phosphate → ATP + 1,2-Diisoheptadecanoyl-sn-glycerol  (cytosol)

103. isoheptadecanoyl-UDP-glucosyltransferase (monoglucosyl)
   UDP-glucose + 1,2-Diisoheptadecanoyl-sn-glycerol → UDP + Monoglucosyl-1,2 diisoheptadecanoylglycerol  (cytosol)

104. isoheptadecanoyl-UDP-glucosyltransferase (diglucosyl)
   UDP-glucose + Monoglucosyl-1,2 diisoheptadecanoylglycerol → UDP + Diglucosyl-1,2 diisoheptadecanoylglycerol  (cytosol)

105. isoheptadecanoyl-lipoteichoic acid synthesis (n=24), linked, unsubstituted, EC 2.7.8.12
   24 CDPglycerol + Diglucosyl-1,2 diisoheptadecanoylglycerol ⇌ 24 CMP + 24 H+ + Isoheptadecanoyllipoteichoic acid (n=24), linked, unsubstituted  (cytosol)
   Genes: 1269760_._3_._peg_._125

106. isoheptadecanoyl-lipoteichoic acid synthesis (n=24), linked, glucose substituted, EC 2.4.1.52
   24 UDP-glucose + Isoheptadecanoyllipoteichoic acid (n=24), linked, unsubstituted ⇌ 24 UDP + Isoheptadecanoyllipoteichoic acid (n=24), linked, glucose substituted  (cytosol)
   Genes: 1269760_._3_._peg_._122 or 1269760_._3_._peg_._709

107. isoheptadecanoyl-lipoteichoic acid synthesis (n=24), unlinked, D-alanine substituted
   24 ATP + 24 D-Alanine + Isoheptadecanoyllipoteichoic acid (n=24), linked, unsubstituted → 24 PPi + 24 AMP + 48 H+ + Isoheptadecanoyllipoteichoic acid (n=24), linked, D-alanine substituted  (cytosol)
   Genes: 1269760_._3_._peg_._585

108. isoheptadecanoyl-lipoteichoic acid synthesis (n=24), linked, N-acetylglucosamine substituted, EC 2.7.8.-
   24 UDP-N-acetylglucosamine + Isoheptadecanoyllipoteichoic acid (n=24), linked, unsubstituted → 24 UDP + Isoheptadecanoyllipoteichoic acid (n=24), linked, N-acetyl-D-glucosamine  (cytosol)

109. rxn03185, EC 2.4.99.8
   CMP-N-acetylneuraminate + GD1a ⇌ CMP + H+ + GT1b  (cytosol)
   Genes: 1269760_._3_._peg_._1087

110. rxn02687, EC 1.1.1.379, 1.2.1.-
   NAD + (R)-Mandelate ⇌ NADH + H+ + Benzoylformate  (cytosol)
   Genes: 1269760_._3_._peg_._1145

111. ATP:sedoheptulose 1-phosphotransferase, EC 2.7.1.3
   ATP + Volemulose ⇌ ADP + Sedoheptulose 1-phosphate  (cytosol)
   Genes: 1269760_._3_._peg_._1713

112. reduced-riboflavin:NAD+ oxidoreductase, EC 1.5.1.30, 1.5.1.41
   NADH + 2 H+ + Riboflavin ⇌ NAD + Reduced riboflavin  (cytosol)
   Genes: 1269760_._3_._peg_._1084

113. 2-Acetolactate carboxy-lyase, EC 4.1.1.5
   H+ + ALCTT → CO2 + ACTN  (cytosol)
   Genes: 1269760_._3_._peg_._1658

114. NAD kinase (dTTP), EC 2.7.1.23
   NAD + TTP ⇌ NADP + H+ + dTDP  (cytosol)
   Genes: 1269760_._3_._peg_._1051

115. methionyl aminopeptidase
   H2O + gly-pro-L → Glycine + L-Proline  (cytosol)
   Genes: 1269760_._3_._peg_._19 or 1269760_._3_._peg_._1080

116. isotetradecanoyl-phosphatidate cytidylyltransferase, EC 2.7.7.41
   CTP + 1,2-diisotetradecanoyl-sn-glycerol 3-phosphate ⇌ PPi + H+ + CDP-1,2-diisotetradecanoylglycerol  (cytosol)
   Genes: 1269760_._3_._peg_._1153

117. lactate oxidation, EC 1.1.2.3
   L-Lactate + Ubiquinone-8 → Pyruvate + Ubiquinol-8  (cytosol)
   Genes: 1269760_._3_._peg_._419 or 1269760_._3_._peg_._441

118. Biuret amidohydrolase, EC 3.5.1.84
   H2O + H+ + Biuret ⇌ CO2 + NH3 + Urea  (cytosol)
   Genes: 1269760_._3_._peg_._433 or 1269760_._3_._peg_._877

119. 14-methyl-trans-pentadec-2-enoyl-ACP:NAD+ oxidoreductase (A-specific), EC 1.3.1.0
   NADH + H+ + 14-methyl-trans-pentadec-2-enoyl-ACP → NAD + 14-methyl-pentadecanoyl-ACP  (cytosol)
   Genes: 1269760_._3_._peg_._761

120. Undecaprenyl-diphospho-N-acetylmuramoyl-(N-acetylglucosamine)-, EC 6.3.1.2
   ATP + NH3 + Undecaprenyl-diphospho-N-acetylmuramoyl-(N-acetylglucosamine)-L-alanyl-D-glutamyl-L-lysyl-D-alanyl-D-alanine → ADP + Phosphate + H+ + Undecaprenyl-diphospho-N-acetylmuramoyl-(N-acetylglucosamine)-L-alanyl-D-glutaminyl-L-lysyl-D-alanyl-D-alanine  (cytosol)
   Genes: 1269760_._3_._peg_._1764

121. 10-methyl-trans-undec-2-enoyl-ACP:NAD+ oxidoreductase (A-specific), EC 1.3.1.0
   NADH + H+ + 10-methyl-trans-undec-2-enoyl-ACP → NAD + 10-methyl-undecanoyl-ACP  (cytosol)
   Genes: 1269760_._3_._peg_._761

122. 10-methyl-undecanoyl-ACP:malonyl-[acyl-carrier-protein] C-acyltransferase (decarboxylating), EC 2.3.1.0
   Malonyl-acyl-carrierprotein- + 10-methyl-undecanoyl-ACP → CO2 + ACP + 12-methyl-3-oxo-tridecanoyl-ACP  (cytosol)
   Genes: 1269760_._3_._peg_._765 and 1269760_._3_._peg_._768

123. 3-methylbutanoyl-CoA:[acyl-carrier-protein] transferase, EC 2.3.1.0
   Isovaleryl-CoA + ACP → CoA + H+ + isovaleryl-ACP  (cytosol)

124. 3-methylbutanoyl-ACP:malonyl-[acyl-carrier-protein] C-acyltransferase (decarboxylating), EC 2.3.1.0
   Malonyl-acyl-carrierprotein- + isovaleryl-ACP → CO2 + ACP + 5-methyl-3-oxo-hexanoyl-ACP  (cytosol)
   Genes: 1269760_._3_._peg_._765 and 1269760_._3_._peg_._768

125. 2-methylbutanoyl-CoA:[acyl-carrier-protein] transferase, EC 2.3.1.0
   2-Methylbutyryl-CoA + ACP → CoA + H+ + 2-methylbutyryl-ACP  (cytosol)

126. 4-methyl-3-oxo-hexanoyl-ACP:malonyl-[acyl-carrier-protein] C-acyltransferase (decarboxylating), EC 2.3.1.0
   Malonyl-acyl-carrierprotein- + 2-methylbutyryl-ACP → CO2 + ACP + 4-methyl-3-oxo-hexanoyl-ACP  (cytosol)
   Genes: 1269760_._3_._peg_._765 and 1269760_._3_._peg_._768

127. Fatty acid biosynthesis (n-C18:0)
   8 H2O + 16 NADP + 7 CO2 + 7 ACP + Octadecanoyl-ACP → 16 NADPH + 15 H+ + Acetoacetyl-ACP + 7 Malonyl-acyl-carrierprotein-  (cytosol)

128. 7-methyl-octanoyl-ACP:malonyl-[acyl-carrier-protein] C-acyltransferase (decarboxylating), EC 2.3.1.0
   Malonyl-acyl-carrierprotein- + 7-methyl-octanoyl-ACP → CO2 + ACP + 9-methyl-3-oxo-decanoyl-ACP  (cytosol)
   Genes: 1269760_._3_._peg_._765 and 1269760_._3_._peg_._768